Arginine and proline metabolism in Bifidobacterium breve 2L
Subsystem of AGORA2 Bifidobacterium breve 2L, a genome-scale metabolic model of Bifidobacterium breve 2L, version 2.01. It holds 12 reactions and 14 genes.

1. 5-deoxyadenosine nuclosidase (5DOAN)
   5-Deoxyadenosine + H2O -> 5-deoxyribose + Adenine  (cytosol)

2. acetylornithine transaminase (ACOTA), EC 2.6.1.11
   N(2)-acetyl-L-ornithine + 2-Oxoglutarate <-> 2-acetamido-5-oxopentanoate + L-glutamate  (cytosol)
   Genes: B2L_RS01515
   MetaNetX MNXR30610

3. glutamate 5-kinase (GLU5K), EC 2.7.2.11
   ATP + L-glutamate -> ADP + L-Glutamate 5-phosphate  (cytosol)
   Genes: B2L_RS08115
   MetaNetX MNXR32778

4. Glutamate-5-semialdehyde dehydrogenase, reversible (G5SDr), EC 1.2.1.41
   L-Glutamate 5-phosphate + H+ + NADPH <-> L-Glutamate 5-semialdehyde + NADP+ + phosphate  (cytosol)
   Genes: B2L_RS01650
   MetaNetX MNXR2454

5. ornithine transacetylase (ORNTAC), EC 2.3.1.35
   N(2)-acetyl-L-ornithine + L-glutamate <-> N-acetyl-L-glutamate(2-) + Ornithine  (cytosol)
   Genes: B2L_RS01505
   MetaNetX MNXR32051

6. acetylglutamate kinase (ACGK), EC 2.7.2.8
   N-acetyl-L-glutamate(2-) + ATP -> N-acetyl-L-gamma-glutamyl phosphate(3-) + ADP  (cytosol)
   Genes: B2L_RS01510
   MetaNetX MNXR382

7. Adenosylmethionine Decarboxylase (ADMDC), EC 4.1.1.50
   S-Adenosyl-L-methionine + H+ -> S-Adenosylmethioninamine + CO2  (cytosol)
   Rhea 15984; KEGG R00178; MetaNetX MNXR95455

8. L-Erythro-4-Hydroxyglutamate:2-Oxoglutarate Aminotransferase (EHGLAT), EC 2.6.1.1
   2-Oxoglutarate + erythro-4-hydroxy-L-glutamate(1-) -> 4-hydroxy-2-oxoglutarate(2-) + L-glutamate  (cytosol)
   Genes: B2L_RS02865 or B2L_RS03880 or B2L_RS06775 or B2L_RS04060 or B2L_RS08105 or B2L_RS0109085 or B2L_RS06310
   MetaNetX MNXR33771

9. methylthioadenosine nucleosidase (MTAN), EC 3.2.2.16
   5-Methylthioadenosine + H2O -> 5-Methylthio-D-ribose + Adenine  (cytosol)
   Genes: B2L_RS07935 and B2L_RS07935
   MetaNetX MNXR3638

10. L-ProlineNADP+ 5-oxidoreductase (P5CRyr), EC 1.5.1.2
   NADP+ + L-proline <-> 1-Pyrroline-5-carboxylate + 2 H+ + NADPH  (cytosol)
   Genes: B2L_RS02200
   MetaNetX MNXR7299

11. L-ProlineNAD+ 5-Oxidoreductase (PRO1x), EC 1.5.1.2, 1.5.99.8
   NAD+ + L-proline -> 1-Pyrroline-5-carboxylate + 2 H+ + NADH  (cytosol)
   Genes: B2L_RS02200
   Rhea 14108; KEGG R01248; MetaNetX MNXR102303

12. urease (UREA), EC 3.5.1.5
   H2O + 2 H+ + Urea -> CO2 + 2 Ammonium  (cytosol)
   MetaNetX MNXR84402